A KEGG organism pathway
Organism: Halioglobus sp. Uisw_031 (Prokaryotes > Bacteria > other Gammaproteobacteria > Halioglobus)
Derived from the reference map by orthology, which does not show that the pathway is active here.
Only part of this genome's gene assignments is listed here.

## Reactions
  L-Glutamate <=> L-Glutamyl-tRNA(Glu). tRNA(Glu) + L-Glutamate + ATP <=> L-Glutamyl-tRNA(Glu) + Diphosphate + AMP (R05578, EC 6.1.1.17). Catalysed by glutamyl-tRNA synthetase: gltX (ABXT62_06715).
  L-Glutamyl-tRNA(Glu) <=> (S)-4-Amino-5-oxopentanoate. L-Glutamyl-tRNA(Glu) + NADPH + H+ <=> (S)-4-Amino-5-oxopentanoate + tRNA(Glu) + NADP+ (R04109, EC 1.2.1.70). Catalysed by glutamyl-tRNA reductase: hemA (ABXT62_03720).
  Glycine <=> Ammonia. Glycine + Tetrahydrofolate + NAD+ <=> 5,10-Methylenetetrahydrofolate + Ammonia + CO2 + NADH + H+ (R01221, EC 1.4.1.27). Catalysed by dihydrolipoyl dehydrogenase: lpdA (ABXT62_08830); glycine cleavage system T protein (aminomethyltransferase): gcvT (ABXT62_00985).
  GTP <=> 2,5-Diamino-6-(5-phospho-D-ribosylamino)pyrimidin-4(3H)-one. GTP + 4 H2O <=> Formate + 2,5-Diamino-6-(5-phospho-D-ribosylamino)pyrimidin-4(3H)-one + 2 Orthophosphate (R00425, EC 3.5.4.25). Catalysed by 3,4-dihydroxy 2-butanone 4-phosphate synthase / GTP cyclohydrolase II: ribB (ABXT62_10660), ribB (ABXT62_13940).
  D-Ribulose 5-phosphate <=> L-3,4-Dihydroxybutan-2-one 4-phosphate. D-Ribulose 5-phosphate <=> L-3,4-Dihydroxybutan-2-one 4-phosphate + Formate (R07281, EC 4.1.99.12). Catalysed by 3,4-dihydroxy 2-butanone 4-phosphate synthase / GTP cyclohydrolase II: ribB.
  Anthraniloyl-CoA <=> 2-Methylquinolin-4-ol. Anthraniloyl-CoA + 2 Malonyl-CoA <=> 2-Methylquinolin-4-ol + 3 CO2 + 3 CoA (R12049, EC 2.3.1.-). Catalysed by acyl carrier protein: acpP (ABXT62_08005).
  L-Methionine <=> S-Adenosyl-L-methionine. Orthophosphate + Diphosphate + S-Adenosyl-L-methionine <=> ATP + L-Methionine + H2O (R00177, EC 2.5.1.6). Catalysed by S-adenosylmethionine synthetase: metK (ABXT62_16295).
  (2S,4S)-4-Hydroxy-2,3,4,5-tetrahydrodipicolinate <=> 2,3,4,5-Tetrahydrodipicolinate. 2,3,4,5-Tetrahydrodipicolinate + NAD+ + H2O <=> (2S,4S)-4-Hydroxy-2,3,4,5-tetrahydrodipicolinate + NADH + H+ (R04198, EC 1.17.1.8). Catalysed by 4-hydroxy-tetrahydrodipicolinate reductase: dapB (ABXT62_12555).
  (2S,4S)-4-Hydroxy-2,3,4,5-tetrahydrodipicolinate <=> 2,3,4,5-Tetrahydrodipicolinate. 2,3,4,5-Tetrahydrodipicolinate + NADP+ + H2O <=> (2S,4S)-4-Hydroxy-2,3,4,5-tetrahydrodipicolinate + NADPH + H+ (R04199, EC 1.17.1.8). Catalysed by 4-hydroxy-tetrahydrodipicolinate reductase: dapB.
  2-Dehydro-3-deoxy-D-arabino-heptonate 7-phosphate <=> 3-Dehydroquinate. 2-Dehydro-3-deoxy-D-arabino-heptonate 7-phosphate <=> 3-Dehydroquinate + Orthophosphate (R03083, EC 4.2.3.4). Catalysed by 3-dehydroquinate synthase: aroB (ABXT62_00850).
  Acetate <=> Acetyl-CoA. ATP + Acetate + CoA <=> AMP + Diphosphate + Acetyl-CoA (R00235, EC 6.2.1.1). Catalysed by acetyl-CoA synthetase: acs (ABXT62_02725).
  Pyruvate <=> Phosphoenolpyruvate. ATP + Pyruvate <=> ADP + Phosphoenolpyruvate (R00200, EC 2.7.1.40). Catalysed by pyruvate kinase: pyk (ABXT62_16100).
  Pyruvate <=> Acetyl-CoA. Pyruvate + CoA + NAD+ <=> Acetyl-CoA + CO2 + NADH + H+ (R00209, EC 1.2.1.104). Catalysed by dihydrolipoyl dehydrogenase: lpdA.
  Menaquinone <=> Menaquinol. Menaquinone + H+ + NADH <=> Menaquinol + NAD+ (R02964, EC 1.6.5.2). Catalysed by NAD(P)H dehydrogenase (quinone): wrbA (ABXT62_12120).
  Phylloquinol <=> Phylloquinone. Phylloquinone + NADH + H+ <=> Phylloquinol + NAD+ (R03816, EC 1.6.5.2). Catalysed by NAD(P)H dehydrogenase (quinone): wrbA.
  2-Oxoglutarate <=> Succinyl-CoA. 2-Oxoglutarate + CoA + NAD+ <=> Succinyl-CoA + CO2 + NADH + H+ (R08549, EC 1.2.1.105). Catalysed by dihydrolipoyl dehydrogenase: lpdA.
  L-Serine <=> Pyruvate. L-Serine <=> Pyruvate + Ammonia (R00220, EC 4.3.1.19). Catalysed by threonine dehydratase: ilvA (ABXT62_16235).
  N-Acetyl-L-glutamate 5-semialdehyde <=> N-Acetyl-L-glutamate 5-phosphate. N-Acetyl-L-glutamate 5-semialdehyde + Orthophosphate + NADP+ <=> N-Acetyl-L-glutamate 5-phosphate + NADPH + H+ (R03443, EC 1.2.1.38). Catalysed by N-acetyl-gamma-glutamyl-phosphate reductase: argC (ABXT62_14570).
  2-Oxoadipate <=> Glutaryl-CoA. 2-Oxoadipate + CoA + NAD+ <=> Glutaryl-CoA + CO2 + NADH + H+ (R01933, EC 1.2.1.-). Catalysed by dihydrolipoyl dehydrogenase: lpdA.
  1D-myo-Inositol 3-phosphate <=> myo-Inositol. 1D-myo-Inositol 3-phosphate + H2O <=> myo-Inositol + Orthophosphate (R01187, EC 3.1.3.25). Catalysed by myo-inositol-1(or 4)-monophosphatase: ABXT62_11215.
  Succinate <=> Succinyl-CoA. ATP + Succinate + CoA <=> ADP + Orthophosphate + Succinyl-CoA (R00405, EC 6.2.1.5). Catalysed by succinyl-CoA synthetase alpha subunit: sucD (ABXT62_08820); succinyl-CoA synthetase beta subunit: sucC (ABXT62_08825).
  L-Threonine <=> 2-Oxobutanoate. L-Threonine <=> 2-Oxobutanoate + Ammonia (R00996, EC 4.3.1.19). Catalysed by threonine dehydratase: ilvA.
  5'-Phosphoribosyl-N-formylglycinamide <=> 2-(Formamido)-N1-(5'-phosphoribosyl)acetamidine. ATP + 5'-Phosphoribosyl-N-formylglycinamide + L-Glutamine + H2O <=> ADP + Orthophosphate + 2-(Formamido)-N1-(5'-phosphoribosyl)acetamidine + L-Glutamate (R04463, EC 6.3.5.3). Catalysed by phosphoribosylformylglycinamidine synthase: purL (ABXT62_11230).
  2-(Formamido)-N1-(5'-phosphoribosyl)acetamidine <=> Aminoimidazole ribotide. ATP + 2-(Formamido)-N1-(5'-phosphoribosyl)acetamidine <=> ADP + Orthophosphate + Aminoimidazole ribotide (R04208, EC 6.3.3.1). Catalysed by phosphoribosylformylglycinamidine cyclo-ligase: purM (ABXT62_12200).
  Enzyme N6-(dihydrolipoyl)lysine + NAD+ <=> Enzyme N6-(lipoyl)lysine + NADH + H+ (R07618, EC 1.8.1.4). Catalysed by dihydrolipoyl dehydrogenase: lpdA.

This pathway is Biosynthesis of secondary metabolites - Halioglobus sp. Uisw_031.
KEGG pathway haui01110
Class: Pathway map
